L-isoleucine biosynthesis II in an organism or community that the file does not name
Subsystem of protein (wtscott31/megasphaera-mjr8396c-gem), a genome-scale metabolic model of an organism or community that the file does not name. It holds 17 reactions and 8 genes.

- NAD + D-erythro-3-Methylmalate -> CO2 + NADH + 2-Oxobutyrate in the cytosol. (2R,3S)-3-methylmalate:NAD+ oxidoreductase (EC 1.1.1.85), encoded by WP_038444895.1.
- 2-Hydroxyethyl-ThPP + 2-Oxobutyrate <-> TPP + 2-Aceto-2-hydroxybutanoate in the cytosol. (S)-2-Aceto-2-hydroxybutanoate pyruvate-lyase (carboxylating) (EC 2.2.1.6), encoded by WP_148304126.1.
- H+ + Pyruvate + TPP -> CO2 + 2-Hydroxyethyl-ThPP in the cytosol. pyruvate:thiamin diphosphate acetaldehydetransferase (decarboxylating) (EC 2.2.1.6), encoded by WP_148304126.1.
- ALCTT + TPP <-> Pyruvate + 2-Hydroxyethyl-ThPP in the cytosol. 2-Acetolactate pyruvate-lyase (carboxylating) (EC 2.2.1.6), encoded by WP_148304126.1.
- H+ + 2 Pyruvate -> CO2 + ALCTT in the cytosol. pyruvate:pyruvate acetaldehydetransferase (decarboxylating) (EC 2.2.1.6), encoded by WP_148304126.1.
- H+ + Pyruvate + 2-Oxobutyrate -> CO2 + 2-Aceto-2-hydroxybutanoate in the cytosol. pyruvate:2-oxobutanoate acetaldehydetransferase (decarboxylating) (EC 2.2.1.6), encoded by WP_148304126.1.
- H+ + NADPH + 2-Aceto-2-hydroxybutanoate <-> NADP + 2,3-Dihydroxy-3-methylvalerate in the cytosol. ketol-acid reductoisomerase (2-Acetolactate) (EC 1.1.1.86), encoded by WP_003807354.1 or WP_003807355.1.
- 2,3-Dihydroxy-3-methylvalerate -> H2O + 3MOP in the cytosol. (R)-2,3-Dihydroxy-3-methylpentanoate hydro-lyase (EC 4.2.1.9), encoded by WP_003808620.1.
- 2-Oxoglutarate + L-Isoleucine <-> L-Glutamate + 3MOP in the cytosol. L-Isoleucine:2-oxoglutarate aminotransferase (EC 2.6.1.42), encoded by WP_003809399.1.
- 2-Oxoglutarate + L-Leucine <-> L-Glutamate + 4MOP in the cytosol. L-Leucine:2-oxoglutarate aminotransferase (EC 2.6.1.42), encoded by WP_003809399.1.
- 2-Oxoglutarate + L-Valine <-> L-Glutamate + 3-Methyl-2-oxobutanoate in the cytosol. L-Valine:2-oxoglutarate aminotransferase (EC 2.6.1.42), encoded by WP_003809399.1.
- 2,3-Dihydroxy-3-methylvalerate -> H2O + (R)-2-Oxo-3-methylpentanoate in the cytosol. dihydroxy-acid dehydratase (2,3-dihydroxy-3-methylpentanoate) (EC 4.2.1.9), encoded by WP_003808620.1.
- H+ + 2 Pyruvate -> CO2 + (2S)-2-hydroxy-2-methyl-3-oxobutanoate in the cytosol. pyruvate:pyruvate acetaldehydetransferase (decarboxylating) (EC 2.2.1.6), encoded by WP_148304126.1.
- TPP + (2S)-2-hydroxy-2-methyl-3-oxobutanoate <-> Pyruvate + 2-Hydroxyethyl-ThPP in the cytosol. (S)-2-Acetolactate pyruvate-lyase (carboxylating) (EC 2.2.1.6), encoded by WP_148304126.1.
- 2,3-Dihydroxy-isovalerate -> H2O + 3-Methyl-2-oxobutanoate in the cytosol. 2,3-Dihydroxy-3-methylbutanoate hydro-lyase (EC 4.2.1.9), encoded by WP_003808620.1.
- D-Citramalate <-> H2O + Citraconate in the cytosol. (R)-2-Methylmalate hydro-lyase (EC 4.2.1.35), encoded by WP_003807585.1 and WP_011742714.1.
- (2R)-2,3-dihydroxy-3-methylbutanoate -> H2O + 3-Methyl-2-oxobutanoate in the cytosol. (R)-2,3-Dihydroxy-3-methylbutanoate hydro-lyase (EC 4.2.1.9), encoded by WP_003808620.1.